Transport in Prevotella sp. P4-65 & P4-76 & P5-60 & P5-119 & P5-125 & CAG:592 (metagenomic species pangenome msp_0176)
Subsystem of Gut microbiome atlas model msp_0176, a genome-scale metabolic model of Prevotella sp. P4-65 & P4-76 & P5-60 & P5-119 & P5-125 & CAG:592 (metagenomic species pangenome msp_0176). It holds 158 reactions.
The model file names no subsystems; reactions are grouped by the subsystem or pathway that their identifiers have in BiGG, VMH, KEGG or MetaCyc, so a group may be only a fragment of its pathway.

1. t_Cl
   Cl- [boundary] ⇌ Cl- [cytosol]

2. t_Sulfate
   Sulfate [boundary] ⇌ Sulfate [cytosol]

3. t_Cu2+
   Cu2+ [boundary] ⇌ Cu2+ [cytosol]

4. t_Mg
   Mg [boundary] ⇌ Mg [cytosol]

5. t_Ca2+
   Ca2+ [boundary] ⇌ Ca2+ [cytosol]

6. t_NH3
   NH3 [boundary] ⇌ NH3 [cytosol]

7. t_H2O
   H2O [boundary] ⇌ H2O [cytosol]

8. t_Biomass
   Biomass [boundary] ⇌ Biomass [cytosol]

9. t_Butyrate
   Butyrate [boundary] ⇌ Butyrate [cytosol]

10. t_D-Lactate
   D-Lactate [boundary] ⇌ D-Lactate [cytosol]

11. t_Ethanol
   Ethanol [boundary] ⇌ Ethanol [cytosol]

12. t_Formate
   Formate [boundary] ⇌ Formate [cytosol]

13. t_H2
   H2 [boundary] ⇌ H2 [cytosol]

14. t_Nitrite
   Nitrite [boundary] ⇌ Nitrite [cytosol]

15. t_Phosphate
   Phosphate [boundary] ⇌ Phosphate [cytosol]

16. t_Propionate
   Propionate [boundary] ⇌ Propionate [cytosol]

17. t_O2
   O2 [boundary] ⇌ O2 [cytosol]

18. t_D-Glucose
   D-Glucose [boundary] ⇌ D-Glucose [cytosol]

19. t_CO2
   CO2 [boundary] ⇌ CO2 [cytosol]

20. t_Acetate
   Acetate [boundary] ⇌ Acetate [cytosol]

21. t_Succinate
   Succinate [boundary] ⇌ Succinate [cytosol]

22. t_(S,S)-2,3-Butanediol
   (S,S)-2,3-Butanediol [boundary] ⇌ (S,S)-2,3-Butanediol [cytosol]

23. t_H2S
   H2S [boundary] ⇌ H2S [cytosol]

24. t_Fe2
   Fe2+ [boundary] ⇌ Fe2+ [cytosol]

25. t_fe3
   fe3 [boundary] ⇌ fe3 [cytosol]

26. t_Acetaldehyde
   Acetaldehyde [boundary] ⇌ Acetaldehyde [cytosol]

27. t_Adenosine
   Adenosine [boundary] ⇌ Adenosine [cytosol]

28. t_AMP
   AMP [boundary] ⇌ AMP [cytosol]

29. t_Amylotriose
   Amylotriose [boundary] ⇌ Amylotriose [cytosol]

30. t_BIOT
   BIOT [boundary] ⇌ BIOT [cytosol]

31. t_Choline
   Choline [boundary] ⇌ Choline [cytosol]

32. t_Cytidine
   Cytidine [boundary] ⇌ Cytidine [cytosol]

33. t_Cytosine
   Cytosine [boundary] ⇌ Cytosine [cytosol]

34. t_DAlanine
   D-Alanine [boundary] ⇌ D-Alanine [cytosol]

35. t_Deoxyadenosine
   Deoxyadenosine [boundary] ⇌ Deoxyadenosine [cytosol]

36. t_Deoxycytidine
   Deoxycytidine [boundary] ⇌ Deoxycytidine [cytosol]

37. t_Deoxyguanosine
   Deoxyguanosine [boundary] ⇌ Deoxyguanosine [cytosol]

38. t_Deoxyinosine
   Deoxyinosine [boundary] ⇌ Deoxyinosine [cytosol]

39. t_Deoxyuridine
   Deoxyuridine [boundary] ⇌ Deoxyuridine [cytosol]

40. t_DRibose
   D-Ribose [boundary] ⇌ D-Ribose [cytosol]

41. t_DSerine
   D-Serine [boundary] ⇌ D-Serine [cytosol]

42. t_Glycerol
   Glycerol [boundary] ⇌ Glycerol [cytosol]

43. t_GSH
   GSH [boundary] ⇌ GSH [cytosol]

44. t_Guanine
   Guanine [boundary] ⇌ Guanine [cytosol]

45. t_H2S2O3
   H2S2O3 [boundary] ⇌ H2S2O3 [cytosol]

46. t_Heme
   Heme [boundary] ⇌ Heme [cytosol]

47. t_Homocysteine
   Homocysteine [boundary] ⇌ Homocysteine [cytosol]

48. t_HYXN
   HYXN [boundary] ⇌ HYXN [cytosol]

49. t_Inosine
   Inosine [boundary] ⇌ Inosine [cytosol]

50. t_LACT
   LACT [boundary] ⇌ LACT [cytosol]

51. t_LAlanine
   L-Alanine [boundary] ⇌ L-Alanine [cytosol]

52. t_LArabinose
   L-Arabinose [boundary] ⇌ L-Arabinose [cytosol]

53. t_LArginine
   L-Arginine [boundary] ⇌ L-Arginine [cytosol]

54. t_LAsparagine
   L-Asparagine [boundary] ⇌ L-Asparagine [cytosol]

55. t_LAspartate
   L-Aspartate [boundary] ⇌ L-Aspartate [cytosol]

56. t_LCysteine
   L-Cysteine [boundary] ⇌ L-Cysteine [cytosol]

57. t_LGlutamate
   L-Glutamate [boundary] ⇌ L-Glutamate [cytosol]

58. t_LGlutamine
   L-Glutamine [boundary] ⇌ L-Glutamine [cytosol]

59. t_LHistidine
   L-Histidine [boundary] ⇌ L-Histidine [cytosol]

60. t_LInositol
   L-Inositol [boundary] ⇌ L-Inositol [cytosol]

61. t_LIsoleucine
   L-Isoleucine [boundary] ⇌ L-Isoleucine [cytosol]

62. t_LLeucine
   L-Leucine [boundary] ⇌ L-Leucine [cytosol]

63. t_LLysine
   L-Lysine [boundary] ⇌ L-Lysine [cytosol]

64. t_LMethionine
   L-Methionine [boundary] ⇌ L-Methionine [cytosol]

65. t_LPhenylalanine
   L-Phenylalanine [boundary] ⇌ L-Phenylalanine [cytosol]

66. t_LThreonine
   L-Threonine [boundary] ⇌ L-Threonine [cytosol]

67. t_LTryptophan
   L-Tryptophan [boundary] ⇌ L-Tryptophan [cytosol]

68. t_LTyrosine
   L-Tyrosine [boundary] ⇌ L-Tyrosine [cytosol]

69. t_LValine
   L-Valine [boundary] ⇌ L-Valine [cytosol]

70. t_Maltose
   Maltose [boundary] ⇌ Maltose [cytosol]

71. t_Niacin
   Niacin [boundary] ⇌ Niacin [cytosol]

72. t_Ornithine
   Ornithine [boundary] ⇌ Ornithine [cytosol]

73. t_PPi
   PPi [boundary] ⇌ PPi [cytosol]

74. t_Pyridoxol
   Pyridoxol [boundary] ⇌ Pyridoxol [cytosol]

75. t_XAN
   XAN [boundary] ⇌ XAN [cytosol]

76. t_5Deoxyadenosine
   5'-Deoxyadenosine [boundary] ⇌ 5'-Deoxyadenosine [cytosol]

77. t_Acetoacetate
   Acetoacetate [boundary] ⇌ Acetoacetate [cytosol]

78. t_BET
   BET [boundary] ⇌ BET [cytosol]

79. t_Calomide
   Calomide [boundary] ⇌ Calomide [cytosol]

80. t_Carnosine
   Carnosine [boundary] ⇌ Carnosine [cytosol]

81. t_Cbl
   Cbl [boundary] ⇌ Cbl [cytosol]

82. t_Citrate
   Citrate [boundary] ⇌ Citrate [cytosol]

83. t_CysGly
   Cys-Gly [boundary] ⇌ Cys-Gly [cytosol]

84. t_Dulcose
   Dulcose [boundary] ⇌ Dulcose [cytosol]

85. t_Glycine
   Glycine [boundary] ⇌ Glycine [cytosol]

86. t_Glycolaldehyde
   Glycolaldehyde [boundary] ⇌ Glycolaldehyde [cytosol]

87. t_LProline
   L-Proline [boundary] ⇌ L-Proline [cytosol]

88. t_Maltohexaose
   Maltohexaose [boundary] ⇌ Maltohexaose [cytosol]

89. t_Methanol
   Methanol [boundary] ⇌ Methanol [cytosol]

90. t_NAcetylDglucosamine
   N-Acetyl-D-glucosamine [boundary] ⇌ N-Acetyl-D-glucosamine [cytosol]

91. t_Putrescine
   Putrescine [boundary] ⇌ Putrescine [cytosol]

92. t_Pyridoxal
   Pyridoxal [boundary] ⇌ Pyridoxal [cytosol]

93. t_Riboflavin
   Riboflavin [boundary] ⇌ Riboflavin [cytosol]

94. t_Sorbitol
   Sorbitol [boundary] ⇌ Sorbitol [cytosol]

95. t_Spermidine
   Spermidine [boundary] ⇌ Spermidine [cytosol]

96. t_Sucrose
   Sucrose [boundary] ⇌ Sucrose [cytosol]

97. t_Taurine
   Taurine [boundary] ⇌ Taurine [cytosol]

98. t_Thiamin
   Thiamin [boundary] ⇌ Thiamin [cytosol]

99. t_Thymidine
   Thymidine [boundary] ⇌ Thymidine [cytosol]

100. t_Thyminose
   Thyminose [boundary] ⇌ Thyminose [cytosol]

101. t_TRHL
   TRHL [boundary] ⇌ TRHL [cytosol]

102. t_Uracil
   Uracil [boundary] ⇌ Uracil [cytosol]

103. t_Uridine
   Uridine [boundary] ⇌ Uridine [cytosol]

104. t_Mn2+
   Mn2+ [boundary] ⇌ Mn2+ [cytosol]

105. t_Fumarate
   Fumarate [boundary] ⇌ Fumarate [cytosol]

106. t_Oxidized glutathione
   Oxidized glutathione [boundary] ⇌ Oxidized glutathione [cytosol]

107. t_Adenine
   Adenine [boundary] ⇌ Adenine [cytosol]

108. t_Nicotinamide
   Nicotinamide [boundary] ⇌ Nicotinamide [cytosol]

109. t_Co2+
   Co2+ [boundary] ⇌ Co2+ [cytosol]

110. t_D-Glutamate
   D-Glutamate [boundary] ⇌ D-Glutamate [cytosol]

111. t_Chorismate
   Chorismate [boundary] ⇌ Chorismate [cytosol]

112. t_Folate
   Folate [boundary] ⇌ Folate [cytosol]

113. t_N-Acetyl-D-mannosamine
   N-Acetyl-D-mannosamine [boundary] ⇌ N-Acetyl-D-mannosamine [cytosol]

114. t_Siroheme
   Siroheme [boundary] ⇌ Siroheme [cytosol]

115. t_Menaquinone 7
   Menaquinone 7 [boundary] ⇌ Menaquinone 7 [cytosol]

116. NADH dehydrogenase (menaquinone-7 & 4 protons), EC 1.6.5.3
   NADH [cytosol] + 5 H+ [cytosol] + Menaquinone 7 [cytosol] → NAD [cytosol] + mql7 [cytosol] + 4 H+ [extracellularC]

117. NADH dehydrogenase (Menaquinone 7 & 2 protons)
   NADH [cytosol] + 3 H+ [cytosol] + Menaquinone 7 [cytosol] → NAD [cytosol] + mql7 [cytosol] + 2 H+ [extracellularC]

118. t_2-Demethylmenaquinone 8
   2-Demethylmenaquinone 8 [boundary] ⇌ 2-Demethylmenaquinone 8 [cytosol]

119. NADH dehydrogenase (demethylmenaquinone-8 & 3 protons) (periplasm), EC 1.6.5.3
   NADH [cytosol] + 2-Demethylmenaquinone 8 [cytosol] + H+ [extracellularC] → NAD [cytosol] + 2-Demethylmenaquinol 8 [cytosol]

120. NADH dehydrogenase (demethylmenaquinone-8 & 2.8 protons), EC 1.6.5.3
   NADH [cytosol] + 3.8 H+ [cytosol] + 2-Demethylmenaquinone 8 [cytosol] → NAD [cytosol] + 2-Demethylmenaquinol 8 [cytosol] + 2.8 H+ [extracellularC]

121. t_Menaquinone 8
   Menaquinone 8 [boundary] ⇌ Menaquinone 8 [cytosol]

122. NADH dehydrogenase (menaquinone-8 & 3 protons) (periplasm), EC 1.6.5.3
   NADH [cytosol] + 4 H+ [cytosol] + Menaquinone 8 [cytosol] → NAD [cytosol] + Menaquinol 8 [cytosol] + 3 H+ [extracellularC]

123. NADH dehydrogenase (menaquinone-8 & 2 protons), EC 1.6.5.3
   NADH [cytosol] + 3 H+ [cytosol] + Menaquinone 8 [cytosol] → NAD [cytosol] + Menaquinol 8 [cytosol] + 2 H+ [extracellularC]

124. t_Ubiquinone-8
   Ubiquinone-8 [boundary] ⇌ Ubiquinone-8 [cytosol]

125. t_2-Oxobutyrate
   2-Oxobutyrate [boundary] ⇌ 2-Oxobutyrate [cytosol]

126. t_3MOP
   3MOP [boundary] ⇌ 3MOP [cytosol]

127. t_ABEE
   ABEE [boundary] ⇌ ABEE [cytosol]

128. t_Neu5Ac
   Neu5Ac [boundary] ⇌ Neu5Ac [cytosol]

129. t_Glycerol-3-phosphate
   Glycerol-3-phosphate [boundary] ⇌ Glycerol-3-phosphate [cytosol]

130. t_H+
   H+ [boundary] ⇌ H+ [cytosol]

131. t_indol
   indol [boundary] ⇌ indol [cytosol]

132. t_Nicotinamide ribonucleotide
   Nicotinamide ribonucleotide [boundary] ⇌ Nicotinamide ribonucleotide [cytosol]

133. t_PAN
   PAN [boundary] ⇌ PAN [cytosol]

134. t_Pyridoxal phosphate
   Pyridoxal phosphate [boundary] ⇌ Pyridoxal phosphate [cytosol]

135. t_Zn2+
   Zn2+ [boundary] ⇌ Zn2+ [cytosol]

136. t_1,2-Diacyl-sn-glycerol dioctadecanoyl
   1,2-Diacyl-sn-glycerol dioctadecanoyl [boundary] ⇌ 1,2-Diacyl-sn-glycerol dioctadecanoyl [cytosol]

137. t_meso-2,6-Diaminopimelate
   meso-2,6-Diaminopimelate [boundary] ⇌ meso-2,6-Diaminopimelate [cytosol]

138. t_L-Serine
   L-Serine [boundary] ⇌ L-Serine [cytosol]

139. t_D-Fructose
   D-Fructose [boundary] ⇌ D-Fructose [cytosol]

140. t_D-Mannose
   D-Mannose [boundary] ⇌ D-Mannose [cytosol]

141. t_D-Mannitol
   D-Mannitol [boundary] ⇌ D-Mannitol [cytosol]

142. t_L-Rhamnose
   L-Rhamnose [boundary] ⇌ L-Rhamnose [cytosol]

143. t_beta D-Galactose
   beta D-Galactose [boundary] ⇌ beta D-Galactose [cytosol]

144. t_L-Fucose
   L-Fucose [boundary] ⇌ L-Fucose [cytosol]

145. t_Arabinan
   Arabinan [boundary] ⇌ Arabinan [cytosol]

146. t_Starch
   Starch [boundary] ⇌ Starch [cytosol]

147. t_octanoate
   octanoate [boundary] ⇌ octanoate [cytosol]

148. t_Melibiose
   Melibiose [boundary] ⇌ Melibiose [cytosol]

149. t_Amylose
   Amylose [boundary] ⇌ Amylose [cytosol]

150. t_Raffinose_Melitose
   Melitose [boundary] ⇌ Melitose [cytosol]

151. t_Isovaleric_acid
   Isovaleric acid [boundary] ⇌ Isovaleric acid [cytosol]

152. t_H2O2
   H2O2 [boundary] ⇌ H2O2 [cytosol]

153. NADH dehydrogenase (ubiquinone-8 & 3 protons) (periplasm), EC 1.6.5.3
   NADH [cytosol] + 4 H+ [cytosol] + Ubiquinone-8 [cytosol] → NAD [cytosol] + Ubiquinol-8 [cytosol] + 3 H+ [extracellularC]

154. NADH:ubiquinone oxidoreductase, EC 1.6.5.3, 1.6.99.3
   QH2 [cytosol] → Q [cytosol] + 2 H+ [extracellularC]

155. NADH dehydrogenase (ubiquinone-8 & 4 protons), EC 1.6.5.3
   NADH [cytosol] + 5 H+ [cytosol] + Ubiquinone-8 [cytosol] → NAD [cytosol] + Ubiquinol-8 [cytosol] + 4 H+ [extracellularC]

156. NADH dehydrogenase (methylmenaquinone-7 & 4 protons), EC 1.6.5.3
   NADH [cytosol] + 5 H+ [cytosol] + methylmenaquinone 7 [cytosol] → NAD [cytosol] + methymenaquinol 7 [cytosol] + 4 H+ [extracellularC]

157. NADH dehydrogenase (ubiquinone-8 & 3.5 protons), EC 1.6.5.3
   NADH [cytosol] + 4.5 H+ [cytosol] + Ubiquinone-8 [cytosol] → NAD [cytosol] + Ubiquinol-8 [cytosol] + 3.5 H+ [extracellularC]

158. t_Sulfite
   Sulfite [boundary] ⇌ Sulfite [cytosol]